Geraniol degradation in Leuconostoc mesenteroides
Subsystem of Leuconostoc mesenteroides strain LK-151 (Tjmoutinho/Lactobacillus), a genome-scale metabolic model of Leuconostoc mesenteroides. It holds 3 reactions and 1 gene.
The model file names no subsystems; reactions are grouped by the subsystem or pathway that their identifiers have in BiGG, VMH, KEGG or MetaCyc, so a group may be only a fragment of its pathway.

1. rxn07875, EC 1.2.1.-, 1.2.1.86
   H2O + NAD + Geranial <=> NADH + 2 H+ + Geranic acid  (cytosol)
   Genes: 1245__SBML_DOT0SBML_DOT__peg_._101

2. rxn07876, EC 1.2.1.-
   H2O + NAD + (R)-(+)-Citronellal <=> NADH + 2 H+ + Citronellate  (cytosol)
   Genes: 1245__SBML_DOT0SBML_DOT__peg_._101

3. rxn07885, EC 1.2.1.-
   H2O + NAD + (S)-(-)-Citronellal <=> NADH + 2 H+ + Citronellate  (cytosol)
   Genes: 1245__SBML_DOT0SBML_DOT__peg_._101